octane oxidation in an organism or community that the file does not name
Subsystem of MGYG000317366.gff (ParkinsonLab/ChickenGIT_modeling), a genome-scale metabolic model of an organism or community that the file does not name. It holds 58 reactions and 1 gene.

- H2O + NADP + 2,5-Dioxopentanoate ⇌ 2 H+ + NADPH + 2-Oxoglutarate in the cytosol. 2,5-dioxopentanoate:NADP+ 5-oxidoreductase (EC 1.2.1.3, 1.1.1.70), encoded by MGYG000317366_1_59400_56821.
- H2O + NAD + Acetaldehyde → 2 H+ + NADH + Acetate in the cytosol. Acetaldehyde:NAD+ oxidoreductase (EC 1.2.1.3, 1.1.1.70), encoded by MGYG000317366_1_59400_56821.
- 2 H+ + NADH + beta-Alanine ⇌ H2O + NAD + 3-Aminopropanal in the cytosol. 3-aminopropanal:NAD+ oxidoreductase (EC 1.2.1.3, 1.1.1.70), encoded by MGYG000317366_1_59400_56821.
- ATP + CoA + Butyrate → PPi + H+ + AMP + Butyryl-CoA in the cytosol. Butanoate:CoA ligase (AMP-forming) (EC 6.2.1.3), no gene assigned.
- ATP + CoA + Palmitate → PPi + H+ + AMP + Palmitoyl-CoA in the cytosol. Palmitate:CoA ligase (AMP-forming) (EC 6.2.1.3), no gene assigned.
- H2O + NAD + D-Glyceraldehyde → 2 H+ + NADH + Glycerate in the cytosol. D-Glyceraldehyde:NAD+ oxidoreductase (EC 1.2.1.3, 1.1.1.70), encoded by MGYG000317366_1_59400_56821.
- H2O + NADP + 4-Aminobutanal → 2 H+ + NADPH + GABA in the cytosol. 4-Aminobutyraldehyde:NAD+ oxidoreductase (EC 1.2.1.3, 1.1.1.70), encoded by MGYG000317366_1_59400_56821.
- H2O + NAD + 4-Aminobutanal → 2 H+ + NADH + GABA in the cytosol. 4-aminobutanal:NAD+ 1-oxidoreductase (EC 1.2.1.3, 1.1.1.70), encoded by MGYG000317366_1_59400_56821.
- H2O + NAD + Indoleacetaldehyde ⇌ 2 H+ + NADH + Indoleacetate in the cytosol. Indole-3-acetaldehyde:NAD+ oxidoreductase (EC 1.2.1.3, 1.1.1.70), encoded by MGYG000317366_1_59400_56821.
- H2O + NAD + 2-Propyn-1-al ⇌ 2 H+ + NADH + Propynoate in the cytosol. 2-Propyn-1-al:NAD+ oxidoreductase (EC 1.2.1.3, 1.1.1.70), encoded by MGYG000317366_1_59400_56821.
- 2 H2O + NAD + Glucurone → 3 H+ + NADH + D-Glucarate in the cytosol. D-Glucuronolactone:NAD+ oxidoreductase (EC 1.2.1.3, 1.1.1.70), encoded by MGYG000317366_1_59400_56821.
- H2O + NAD + 4-Trimethylammoniobutanal ⇌ 2 H+ + NADH + gamma-butyrobetaine in the cytosol. 4-Trimethylammoniobutanal:NAD+ 1-oxidoreductase (EC 1.2.1.3, 1.1.1.70), encoded by MGYG000317366_1_59400_56821.
- H2O + NAD + Protocatechuatealdehyde ⇌ 2 H+ + NADH + Homoprotocatechuate in the cytosol. 3,4-Dihydroxyphenylacetaldehyde:NAD+ oxidoreductase (EC 1.2.1.3, 1.1.1.70), encoded by MGYG000317366_1_59400_56821.
- H2O + NAD + 3-Oxo-2-methylpropanoate ⇌ 2 H+ + NADH + Methylmalonate in the cytosol. (S)-Methylmalonate semialdehyde:NAD+ oxidoreductase (EC 1.2.1.3, 1.1.1.70), encoded by MGYG000317366_1_59400_56821.
- H2O + NAD + Imidazole acetaldehyde ⇌ 2 H+ + NADH + 4-Imidazoleacetate in the cytosol. Imidazole acetaldehyde:NAD+ oxidoreductase (EC 1.2.1.3, 1.1.1.70), encoded by MGYG000317366_1_59400_56821.
- H2O + NAD + 3alpha,7alpha-Dihydroxy-5beta-cholestan-26-al ⇌ 2 H+ + NADH + 3alpha,7alpha-Dihydroxy-5beta-cholestanate in the cytosol. 3alpha,7alpha-Dihydroxy-5beta-cholestan-26-al:NAD+ oxidoreductase (EC 1.2.1.3, 1.1.1.70), encoded by MGYG000317366_1_59400_56821.
- H2O + NAD + 3,4-Dihydroxymandelaldehyde ⇌ 2 H+ + NADH + Dihydroxymandelic acid in the cytosol. 3,4-Dihydroxymandelaldehyde:NAD+ oxidoreductase (EC 1.2.1.3, 1.1.1.70), encoded by MGYG000317366_1_59400_56821.
- H2O + NAD + 3-Methoxy-4-hydroxyphenylglycolaldehyde ⇌ 2 H+ + NADH + Vanillylmandelic acid in the cytosol. 3-Methoxy-4-hydroxyphenylglycolaldehyde:NAD+ oxidoreductase (EC 1.2.1.3, 1.1.1.70), encoded by MGYG000317366_1_59400_56821.
- H2O + NAD + 5-Hydroxyindoleacetaldehyde ⇌ 2 H+ + NADH + 5-Hydroxyindoleacetate in the cytosol. 5-Hydroxyindoleacetaldehyde:NAD+ oxidoreductase (EC 1.2.1.3, 1.1.1.70), encoded by MGYG000317366_1_59400_56821.
- H2O + NAD + N4-Acetylaminobutanal ⇌ 2 H+ + NADH + 4-Acetamidobutanoate in the cytosol. N4-Acetylaminobutanal:NAD+ oxidoreductase (EC 1.2.1.3, 1.1.1.70), encoded by MGYG000317366_1_59400_56821.
- H2O + NAD + 2-Chloroethanal ⇌ 2 H+ + NADH + Chloroacetic acid in the cytosol. Chloroacetaldehyde:NAD+ oxidoreductase (EC 1.2.1.3, 1.1.1.70), encoded by MGYG000317366_1_59400_56821.
- H2O + NAD + Perillaldehyde ⇌ 2 H+ + NADH + Perillic acid in the cytosol. Aldehyde:NAD+ oxidoreductase (EC 1.2.1.3, 1.1.1.70), encoded by MGYG000317366_1_59400_56821.
- ATP + CoA + fa1 → PPi + AMP + fa1coa in the cytosol. FACOAL140(ISO) (EC 6.2.1.3), no gene assigned.
- ATP + CoA + fa4 → PPi + AMP + fa4coa in the cytosol. FACOAL150(anteiso) (EC 6.2.1.3), no gene assigned.
- ATP + CoA + fa3 → PPi + AMP + fa3coa in the cytosol. FACOAL150(ISO) (EC 6.2.1.3), no gene assigned.
- ATP + CoA + fa6 → PPi + AMP + fa6coa in the cytosol. FACOAL160(ISO) (EC 6.2.1.3), no gene assigned.
- ATP + CoA + fa12 → PPi + AMP + fa12coa in the cytosol. FACOAL170(anteiso) (EC 6.2.1.3), no gene assigned.
- ATP + CoA + fa11 → PPi + AMP + fa11coa in the cytosol. FACOAL170(ISO) (EC 6.2.1.3), no gene assigned.
- ATP + CoA + Myristic acid → PPi + H+ + AMP + Myristoyl-CoA in the cytosol. acyl-coenzyme A ligase (EC 6.2.1.3), no gene assigned.
- ATP [cytosol] + CoA [cytosol] + H+ [extracellular space] + Decanoate [extracellular space] → PPi [cytosol] + 2 H+ [cytosol] + AMP [cytosol] + Decanoyl-CoA [cytosol]. fatty-acid-CoA ligase (decanoate transport via vectoral Co-A coupling) (EC 6.2.1.3), no gene assigned.
- ATP [cytosol] + CoA [cytosol] + H+ [extracellular space] + ddca [extracellular space] → PPi [cytosol] + 2 H+ [cytosol] + AMP [cytosol] + Lauroyl-CoA [cytosol]. fatty-acid-CoA ligase (dodecanoate transport via vectoral Co-A coupling) (EC 6.2.1.3), no gene assigned.
- ATP [cytosol] + CoA [cytosol] + H+ [extracellular space] + Myristic acid [extracellular space] → PPi [cytosol] + 2 H+ [cytosol] + AMP [cytosol] + Myristoyl-CoA [cytosol]. fatty-acid-CoA ligase (tetradecanoate transport via vectoral Co-A coupling) (EC 6.2.1.3), no gene assigned.
- ATP [cytosol] + CoA [cytosol] + H+ [extracellular space] + tetradecenoate [extracellular space] → PPi [cytosol] + H+ [cytosol] + AMP [cytosol] + Tetradecenoyl-CoA [cytosol]. fatty-acid-CoA ligase (tetradecenoate transport via vectoral Co-A coupling) (EC 6.2.1.3), no gene assigned.
- ATP [cytosol] + CoA [cytosol] + H+ [extracellular space] + Palmitate [extracellular space] → PPi [cytosol] + 2 H+ [cytosol] + AMP [cytosol] + Palmitoyl-CoA [cytosol]. fatty-acid-CoA ligase (hexadecanoate transport via vectoral Co-A coupling) (EC 6.2.1.3), no gene assigned.
- ATP [cytosol] + CoA [cytosol] + H+ [extracellular space] + hexadecenoate [extracellular space] → PPi [cytosol] + H+ [cytosol] + AMP [cytosol] + Hexadecenoyl-CoA [cytosol]. fatty-acid-CoA ligase (hexadecenoate transport via vectoral Co-A coupling) (EC 6.2.1.3), no gene assigned.
- ATP [cytosol] + CoA [cytosol] + H+ [extracellular space] + ocdca [extracellular space] → PPi [cytosol] + 2 H+ [cytosol] + AMP [cytosol] + strcoa [cytosol]. fatty-acid-CoA ligase (octadecanoate transport via vectoral Co-A coupling) (EC 6.2.1.3), no gene assigned.
- ATP [cytosol] + CoA [cytosol] + H+ [extracellular space] + octadecenoate [extracellular space] → PPi [cytosol] + H+ [cytosol] + AMP [cytosol] + Octadecenoyl-CoA [cytosol]. fatty-acid-CoA ligase (octadecenoate transport via vectoral Co-A coupling) (EC 6.2.1.3), no gene assigned.
- ATP [cytosol] + CoA [cytosol] + H+ [extracellular space] + Hexanoate [extracellular space] → PPi [cytosol] + 2 H+ [cytosol] + AMP [cytosol] + Hexanoyl-CoA [cytosol]. fatty-acid-CoA ligase (hexanoate transport via vectoral Co-A coupling) (EC 6.2.1.3), no gene assigned.
- ATP [cytosol] + CoA [cytosol] + H+ [extracellular space] + octanoate [extracellular space] → PPi [cytosol] + 2 H+ [cytosol] + AMP [cytosol] + Octanoyl-CoA [cytosol]. fatty-acid-CoA ligase (octanoate transport via vectoral Co-A coupling) (EC 6.2.1.3), no gene assigned.
- ATP + CoA + octadecynoate → PPi + AMP + Octadecynoyl-CoA in the cytosol. fatty-acid--CoA ligase (octadecynoate) (EC 6.2.1.3), no gene assigned.
- ATP + CoA + ocdca → PPi + H+ + AMP + strcoa in the cytosol. acyl-coenzyme A ligase (EC 6.2.1.3), no gene assigned.
- ATP + CoA + ddca → PPi + H+ + AMP + Lauroyl-CoA in the cytosol. acyl-coenzyme A ligase (EC 6.2.1.3), no gene assigned.
- ATP + CoA + Decanoate → PPi + H+ + AMP + Decanoyl-CoA in the cytosol. fatty-acid--CoA ligase (decanoate), peroxisomal (EC 6.2.1.3), no gene assigned.
- H2O + NAD + octanal ⇌ 2 H+ + NADH + octanoate in the cytosol. 1-octanal dehydrogenase (NAD+) (EC 1.2.1.3, 1.1.1.70), encoded by MGYG000317366_1_59400_56821.
- ATP + CoA + octanoate → PPi + H+ + AMP + Octanoyl-CoA in the cytosol. octanoyl-CoA ligase (EC 6.2.1.3), no gene assigned.
- H2O + NAD + 1-Octanal ⇌ 2 H+ + NADH + octanoate in the cytosol. fatty aldehyde dehydrogenase (EC 1.2.1.3, 1.1.1.70), encoded by MGYG000317366_1_59400_56821.
- ATP + CoA + Fatty acid (Iso-C16:1) ⇌ PPi + H+ + AMP + Iso-C16:1 CoA in the cytosol. fatty-acid--CoA ligase (Iso-C16:1) (EC 6.2.1.3), no gene assigned.
- ATP + CoA + Fatty acid (Anteiso-C17:1) ⇌ PPi + H+ + AMP + Anteiso-C17:1 CoA in the cytosol. fatty-acid--CoA ligase (anteiso-C17:1) (EC 6.2.1.3), no gene assigned.
- ATP + CoA + Fatty acid (Iso-C17:1) ⇌ PPi + H+ + AMP + Iso-C17:1 CoA in the cytosol. fatty-acid--CoA ligase (Iso-C17:1) (EC 6.2.1.3), no gene assigned.
- ATP + CoA + fa1 → PPi + AMP + Iso-C14:0 CoA in the cytosol. fatty-acid--CoA ligase (Iso-C14:0) (EC 6.2.1.3), no gene assigned.
- ATP + CoA + fa4 → PPi + AMP + Anteiso-C15:0 CoA in the cytosol. fatty-acid--CoA ligase (anteiso-C15:0) (EC 6.2.1.3), no gene assigned.
- ATP + CoA + fa3 → PPi + AMP + Iso-C15:0 CoA in the cytosol. fatty-acid--CoA ligase (Iso-C15:0) (EC 6.2.1.3), no gene assigned.
- ATP + CoA + fa6 → PPi + AMP + Iso-C16:0 CoA in the cytosol. fatty-acid--CoA ligase (Iso-C16:0) (EC 6.2.1.3), no gene assigned.
- ATP + CoA + fa11 → PPi + AMP + Iso-C17:0 CoA in the cytosol. fatty-acid--CoA ligase (Iso-C17:0) (EC 6.2.1.3), no gene assigned.
- ATP + CoA + Oleate → PPi + H+ + AMP + cis-octadec-9-enoyl-coa in the cytosol. acyl coa transferase (c18:1(c9)) (EC 6.2.1.3), no gene assigned.
- H2O + Acetaldehyde + NADP → 2 H+ + Acetate + NADPH in the cytosol. aldehyde dehydrogenase, putative / antiquitin, putative (EC 1.2.1.3, 1.1.1.70), encoded by MGYG000317366_1_59400_56821.
- H2O + NAD + 3-Butyn-1-al ⇌ 2 H+ + NADH + 3-Butynoate in the cytosol. 3-Butyn-1-al:NAD+ oxidoreductase (EC 1.2.1.3, 1.1.1.70), encoded by MGYG000317366_1_59400_56821.
- H2O + NAD + 2-Oxopropanal → 2 H+ + Pyruvate + NADH in the cytosol. ALDEHYDE DEHYDROGENASE (EC 1.2.1.3, 1.1.1.70), encoded by MGYG000317366_1_59400_56821.